One subsystem of SRR9274583.asm1 (Gibbons-Lab/2021_microbiome_course_data), a genome-scale metabolic model of an organism or community that the file does not name: 3 reactions and 5 genes.
The model file names no subsystems; reactions are grouped by the subsystem or pathway that their identifiers have in BiGG, VMH, KEGG or MetaCyc, so a group may be only a fragment of its pathway.

reaction | equation | compartment | EC | gene rule | PMID
Acetolactate synthase (step 2) | 2-(alpha-Hydroxyethyl)thiamine diphosphate + Pyruvate => (S)-2-Acetolactate + Thiamine diphosphate | cytosol | - | k141_48_153 or k141_48_154 or (k141_61_16 and k141_61_17) | -
Ketol-acid reductoisomerase | (S)-2-Aceto-2-hydroxybutanoate => (R)-3-Hydroxy-3-methyl-2-oxopentanoate | cytosol | - | k141_28_17 | -
Ketol-acid reductoisomerase, (R)-2,3-Dihydroxy-3-methylpentanoate forming | (R)-3-Hydroxy-3-methyl-2-oxopentanoate + H+ + Nicotinamide adenine dinucleotide phosphate - reduced => (R)-2,3-Dihydroxy-3-methylpentanoate + Nicotinamide adenine dinucleotide phosphate | cytosol | - | k141_28_17 | -

Genes: k141_48_153, k141_48_154, k141_61_16, k141_61_17, k141_28_17

Subsystem: Amino acid metabolism: Valine, Leucine and Isoleucine biosynthesis